# Glyoxylate and dicarboxylate metabolism - Gluconacetobacter diazotrophicus PA1 5 (JGI)
KEGG pathway gdj00630
Organism: Gluconacetobacter diazotrophicus PA1 5 (JGI) (Prokaryotes > Bacteria > Alphaproteobacteria > Gluconacetobacter)
The steps and any description are KEGG's general ones. This genome's genes are matched to them by orthology.
Class: Metabolism > Carbohydrate metabolism

## Glyoxylate cycle (module M00012, partly present)
(1) Acetyl-CoA + Oxaloacetate <=> Citrate. Citrate + CoA <=> Acetyl-CoA + H2O + Oxaloacetate (R00351, EC 2.3.3.1). Catalysed by citrate synthase: Gdia_0058.
(2) Citrate <=> cis-Aconitate. Citrate <=> cis-Aconitate + H2O (R01325, EC 4.2.1.3). Catalysed by aconitate hydratase A / 2-methylisocitrate dehydratase: Gdia_2060.
(3) cis-Aconitate <=> Isocitrate. Isocitrate <=> cis-Aconitate + H2O (R01900, EC 4.2.1.3). Catalysed by aconitate hydratase A / 2-methylisocitrate dehydratase: Gdia_2060.
(4) Isocitrate => Glyoxylate. Isocitrate <=> Succinate + Glyoxylate (R00479, EC 4.1.3.1). Catalysed by isocitrate/methylisocitrate lyase: Gdia_0698.
(5) Acetyl-CoA + Glyoxylate <=> (S)-Malate. (S)-Malate + CoA <=> Acetyl-CoA + H2O + Glyoxylate (R00472, EC 2.3.3.9). Catalysed by malate synthase: Gdia_0699.
(6) (S)-Malate <=> Oxaloacetate. Reaction R00342. No gene is listed for this step.

## Further reactions
* Acetyl-CoA => Acetoacetyl-CoA. 2 Acetyl-CoA <=> CoA + Acetoacetyl-CoA (R00238, EC 2.3.1.9). Catalysed by acetyl-CoA C-acetyltransferase: Gdia_1951.
* Acetoacetyl-CoA => (R)-3-Hydroxybutanoyl-CoA. (R)-3-Hydroxybutanoyl-CoA + NADP+ <=> Acetoacetyl-CoA + NADPH + H+ (R01977, EC 1.1.1.36). Catalysed by acetoacetyl-CoA reductase: Gdia_3065.
* 2-Phosphoglycolate => Glycolate. 2-Phosphoglycolate + H2O <=> Glycolate + Orthophosphate (R01334, EC 3.1.3.18). Catalysed by phosphoglycolate phosphatase: Gdia_0006, Gdia_0209.
* Glycolate + Oxygen <=> Glyoxylate + Hydrogen peroxide (R00475, EC 1.1.3.15). Catalysed by glycolate dehydrogenase FAD-linked subunit: Gdia_1268; glycolate dehydrogenase FAD-binding subunit: Gdia_1267; glycolate dehydrogenase iron-sulfur subunit: Gdia_1266.
* Hydrogen peroxide => Oxygen. 2 Hydrogen peroxide <=> Oxygen + 2 H2O (R00009, EC 1.11.1.6). Catalysed by catalase: Gdia_0604, Gdia_1244, Gdia_1539.
* Glycine => L-Serine. 5,10-Methylenetetrahydrofolate + Glycine + H2O <=> Tetrahydrofolate + L-Serine (R00945, EC 2.1.2.1). Catalysed by glycine hydroxymethyltransferase: Gdia_3354.
* Hydroxypyruvate => D-Glycerate. D-Glycerate + NAD+ <=> Hydroxypyruvate + NADH + H+ (R01388, EC 1.1.1.81). Catalysed by glyoxylate/hydroxypyruvate reductase: Gdia_1589, Gdia_2170.
* Hydroxypyruvate => D-Glycerate. D-Glycerate + NADP+ <=> Hydroxypyruvate + NADPH + H+ (R01392, EC 1.1.1.79, 1.1.1.81). Catalysed by glyoxylate/hydroxypyruvate reductase: Gdia_1589, Gdia_2170.
* Glycine => Ammonia. Glycine + Tetrahydrofolate + NAD+ <=> 5,10-Methylenetetrahydrofolate + Ammonia + CO2 + NADH + H+ (R01221, EC 1.4.1.27). Catalysed by glycine cleavage system P protein (glycine dehydrogenase): Gdia_0532; dihydrolipoyl dehydrogenase: Gdia_0164, Gdia_2120; glycine cleavage system T protein (aminomethyltransferase): Gdia_0534; glycine cleavage system H protein: Gdia_0533.
* Glycolaldehyde <=> Glycolate. Glycolaldehyde + NAD+ + H2O <=> Glycolate + NADH + H+ (R01333, EC 1.2.1.21). Catalysed by lactaldehyde dehydrogenase / glycolaldehyde dehydrogenase: Gdia_1997.
* Glycolate <=> Glyoxylate. Glycolate + NADP+ <=> Glyoxylate + NADPH + H+ (R00465, EC 1.1.1.79). Catalysed by glyoxylate/hydroxypyruvate reductase: Gdia_1589, Gdia_2170.
* Glycolate => Glyoxylate. Glycolate + Acceptor <=> Glyoxylate + Reduced acceptor (R00476, EC 1.1.99.14). Catalysed by glycolate dehydrogenase FAD-linked subunit: Gdia_1268; glycolate dehydrogenase FAD-binding subunit: Gdia_1267; glycolate dehydrogenase iron-sulfur subunit: Gdia_1266.
* L-Glutamate => L-Glutamine. ATP + L-Glutamate + Ammonia <=> ADP + Orthophosphate + L-Glutamine (R00253, EC 6.3.1.2). Catalysed by glutamine synthetase: Gdia_1482.
* D-Glycerate => 2-Phospho-D-glycerate. D-Glycerate + ATP <=> 2-Phospho-D-glycerate + ADP (R08572, EC 2.7.1.165). Catalysed by glycerate 2-kinase: Gdia_1380.
* Acetate => Acetyl-CoA. ATP + Acetate + CoA <=> AMP + Diphosphate + Acetyl-CoA (R00235, EC 6.2.1.1). Catalysed by acetyl-CoA synthetase: Gdia_0695.
* N-Formylderivatives => Formate. 10-Formyltetrahydrofolate + H2O <=> Formate + Tetrahydrofolate (R00944, EC 3.5.1.10). Catalysed by formyltetrahydrofolate deformylase: Gdia_1883.
* meso-Tartaric acid <=> 2-Hydroxy-3-oxosuccinate. meso-Tartaric acid + NAD+ <=> 2-Hydroxy-3-oxosuccinate + NADH + H+ (R02545, EC 1.1.1.93). Catalysed by tartrate dehydrogenase/decarboxylase / D-malate dehydrogenase: Gdia_1585.
* (R,R)-Tartaric acid <=> 2-Hydroxy-3-oxosuccinate. (R,R)-Tartaric acid + NAD+ <=> 2-Hydroxy-3-oxosuccinate + NADH + H+ (R06180, EC 1.1.1.93). Catalysed by tartrate dehydrogenase/decarboxylase / D-malate dehydrogenase: Gdia_1585.

## Modules complete in this genome
* Glycine cleavage system (M00621)
